A KEGG organism pathway
Organism: Staphylococcus aureus RF122 (Prokaryotes > Bacteria > Bacilli > Staphylococcus)
The steps and any description are KEGG's general ones. This genome's genes are matched to them by orthology.

## Reaction sequence 1
1) Nitrate <=> Nitrite. Nitrite + Acceptor + H2O <=> Nitrate + Reduced acceptor (R00798, EC 1.7.99.-). Catalysed by nitrate reductase / nitrite oxidoreductase, alpha subunit: narG (SAB2276c); nitrate reductase / nitrite oxidoreductase, beta subunit: narH (SAB2275c); nitrate reductase gamma subunit: narI (SAB2273c).
2) Nitrite => Ammonia. Ammonia + 3 NAD+ + 2 H2O <=> Nitrite + 3 NADH + 3 H+ (R00787, EC 1.7.1.4). Catalysed by nitrite reductase [NAD(P)H] small subunit: nasE (SAB2279c); nitrite reductase [NAD(P)H] large subunit: nasD (SAB2280c). Alternatively: Ammonia + 3 NADP+ + 2 H2O <=> Nitrite + 3 NADPH + 3 H+ (R00789, EC 1.7.1.4). Catalysed by nitrite reductase [NAD(P)H] small subunit: nasE; nitrite reductase [NAD(P)H] large subunit: nasD.

## Further reactions
Nitrate => Nitrite. Nitrate + Hydroquinone <=> Nitrite + Quinone + H2O (R09497, EC 1.7.5.1). Catalysed by nitrate reductase / nitrite oxidoreductase, alpha subunit: narG; nitrate reductase / nitrite oxidoreductase, beta subunit: narH; nitrate reductase gamma subunit: narI.
Carbamoyl phosphate => Carbamate. ATP + Carbamate <=> ADP + Carbamoyl phosphate (R01395, EC 2.7.2.2). Catalysed by carbamate kinase: SAB1034, arcC (SAB2507c).
Ammonia => L-Glutamine. ATP + L-Glutamate + Ammonia <=> ADP + Orthophosphate + L-Glutamine (R00253, EC 6.3.1.2). Catalysed by glutamine synthetase: glnA (SAB1172).
L-Glutamate <=> Ammonia. L-Glutamate + NAD+ + H2O <=> 2-Oxoglutarate + Ammonia + NADH + H+ (R00243, EC 1.4.1.2). Catalysed by glutamate dehydrogenase: SAB0825.
L-Glutamate <=> Ammonia. L-Glutamate + NADP+ + H2O <=> 2-Oxoglutarate + Ammonia + NADPH + H+ (R00248, EC 1.4.1.13). Catalysed by glutamate synthase (NADPH) large chain: gltA (SAB0421); glutamate synthase (NADPH) small chain: gltB (SAB0422).
L-Glutamine => L-Glutamate. 2 L-Glutamate + NADP+ <=> L-Glutamine + 2-Oxoglutarate + NADPH + H+ (R00114, EC 1.4.1.13). Catalysed by glutamate synthase (NADPH) large chain: gltA; glutamate synthase (NADPH) small chain: gltB.

Name of this pathway: Nitrogen metabolism - Staphylococcus aureus RF122
KEGG pathway sab00910
Class: Metabolism > Energy metabolism
